One subsystem of AGORA2 Escherichia coli O104 H4 str Ec11 9450, a genome-scale metabolic model of Escherichia coli O104 H4 str Ec11 9450, version 2.01: 4 reactions and 6 genes.

1. Adenine Phosphoribosyltransferase, EC 2.4.2.7, 2.4.2.8
   Adenine + 5-Phospho-alpha-D-ribose 1-diphosphate -> AMP + Diphosphate  (cytosol)
   Genes: MO3_RS05175 or WP_000127356.1

2. Guanine Phosphoribosyltransferase, EC 2.4.2.22, 2.4.2.7, 2.4.2.8
   Guanine + 5-Phospho-alpha-D-ribose 1-diphosphate -> GMP + Diphosphate  (cytosol)
   Genes: MO3_RS06850 or MO3_RS06185

3. Hypoxanthine Phosphoribosyltransferase (Hypoxanthine), EC 2.4.2.8
   Hypoxanthine + 5-Phospho-alpha-D-ribose 1-diphosphate -> IMP + Diphosphate  (cytosol)
   Genes: MO3_RS06850

4. uracil phosphoribosyltransferase, EC 2.4.2.9
   5-Phospho-alpha-D-ribose 1-diphosphate + uracil -> Diphosphate + UMP  (cytosol)
   Genes: unknown gene and (WP_001295473.1 or MO3_RS17685)

Subsystem: Nucleotide salvage pathway